47839.7 (emmamglass/ProbioticsAndWomensHealth): Reactions with no subsystem
Organism: Mycobacterium triplex
120 reactions and 259 genes.
Identifiers like mfj:MFLOJ_13440 are KEGG genes, often of other species, which seem to stand in for this genome's matching genes.

- H2O2 + Methanol -> Formaldehyde + 2 H2O in the cytosol. Methanol Hydrogen Peroxide Oxidoreductase (EC 1.11.1.21, 1.11.1.6, 1.11.1.7), encoded by mfj:MFLOJ_13440 or mfj:MFLOJ_39030 or rsa:RSal33209_0845 or mfj:MFLOJ_04280 or mfj:MFLOJ_33870.
- Vitamin K + NADH + H+ <-> Reduced Vitamin K + NAD in the cytosol. NADH:(quinone-acceptor) oxidoreductase (EC 1.6.5.2), encoded by dat:HRM2_16600 or bcon:NL30_23545 or sro:Sros_2210 or muz:H4N58_00355 or mfj:MFLOJ_31820 or mfj:MFLOJ_17290 or salu:DC74_7966 or mez:Mtc_0686 or chz:CHSO_2553.
- Monocarboxylic acid amide + H2O <-> Carboxylic acid + NH3 in the cytosol. Monocarboxylic acid amide amidohydrolase (EC 3.5.1.4), encoded by lagg:B0E33_10030 or mfj:MFLOJ_49270 or mvq:MYVA_1393 or mfj:MFLOJ_53670 or mfj:MFLOJ_04090 or mfj:MFLOJ_16190.
- 8'-Apo-beta-caroten-8'-al + O2 -> (2E,4E,6E)-2,6-Dimethylocta-2,4,6-trienedial + Retinal in the cytosol. All-Trans-8'-Apo-Beta-Carotenal:Oxygen 15,15'-Oxidoreductase (Bond-Cleaving) (EC 1.13.11.75, 1.14.99.41), encoded by noe:CLI64_18480 or mpro:BJP34_10885 or oni:Osc7112_2136 or glj:GKIL_0836.
- 2-Hydroxyethyl-ThPP + Pyruvate <-> (2S)-2-hydroxy-2-methyl-3-oxobutanoate + TPP in the cytosol. (S)-2-Acetolactate pyruvate-lyase (carboxylating) (EC 2.2.1.6), encoded by mfj:MFLOJ_06510 or mfj:MFLOJ_30780 or mfj:MFLOJ_32730 or mfj:MFLOJ_17330 or mfj:MFLOJ_17320 or mfj:MFLOJ_41250 or mfj:MFLOJ_25170 or msa:Mycsm_04004.
- 2-Oxobutyrate + 2-Hydroxyethyl-ThPP <-> 2-Aceto-2-hydroxybutanoate + TPP in the cytosol. (S)-2-Aceto-2-hydroxybutanoate pyruvate-lyase (carboxylating) (EC 2.2.1.6), encoded by mfj:MFLOJ_06510 or mfj:MFLOJ_30780 or mfj:MFLOJ_32730 or mfj:MFLOJ_17330 or mfj:MFLOJ_17320 or mfj:MFLOJ_41250 or mfj:MFLOJ_25170 or msa:Mycsm_04004.
- Pyruvate + 2-Hydroxyethyl-ThPP <-> TPP + ALCTT in the cytosol. 2-Acetolactate pyruvate-lyase (carboxylating) (EC 2.2.1.6), encoded by mfj:MFLOJ_06510 or mfj:MFLOJ_30780 or mfj:MFLOJ_32730 or mfj:MFLOJ_17330 or mfj:MFLOJ_17320 or mfj:MFLOJ_41250 or mfj:MFLOJ_25170 or msa:Mycsm_04004.
- L-methylmalonyl-CoA + Acyl-CoA + NADPH + 4 H+ <-> Multi-methyl-branched acyl-CoA + H2O + NADP + CoA + CO2 in the cytosol. Acyl-CoA:methylmalonyl-CoA C-acyltransferase (decarboxylating, oxoacyl- and enoyl-reducing) (EC 2.3.1.111), encoded by src:M271_05855 or mfj:MFLOJ_16850 or mshg:MSG_01621.
- 2 Obtusifoliol + 2 NADPH + 3 O2 -> 2 Formate + 2 delta8,14 -Sterol + 2 H2O + 2 NADP + 4 H+ in the cytosol. Sterol Nadph Oxygen Oxidoreductase 14 Methyl Cleaving, encoded by samy:DB32_006288 or sen:SACE_3928 or metu:GNH96_14140 or mmai:sS8_2580 or kak:Kalk_07360 or gpb:HDN1F_11100 or mit:OCO_06010 or mrm:A7982_00879 or mbur:EQU24_17575 or sini:GT972_07865.
- 2,3-Dihydro-2,3-dihydroxybenzoyl-CoA + 2 H2O <-> (3Z)-6-oxohex-3-enoyl-CoA + Formate + H+ in the cytosol. 2,3-dihydro-2,3-dihydroxybenzoyl-CoA 3,4-didehydroadipyl-CoA semialdehyde-lyase (formate-forming) (EC 4.1.2.44), encoded by mfj:MFLOJ_46040.
- 2 Lanosterol + 2 NADPH + 3 O2 -> 2 4,4-Dimethyl-5alpha-cholesta-8,14,24-trien-3beta-ol + 2 H2O + 2 NADP + 2 Formate + 4 H+ in the cytosol. Lanosterol Nadph Oxygen Oxidoreductase 14 Methyl Cleaving, encoded by samy:DB32_006288 or sen:SACE_3928 or metu:GNH96_14140 or mmai:sS8_2580 or kak:Kalk_07360 or gpb:HDN1F_11100 or mit:OCO_06010 or mrm:A7982_00879 or mbur:EQU24_17575 or sini:GT972_07865.
- 2-Propyn-1-al + H2O + NAD <-> Propynoate + NADH + 2 H+ in the cytosol. 2-Propyn-1-al:NAD+ oxidoreductase (EC 1.2.1.3), encoded by mfj:MFLOJ_22450 or mmm:W7S_05780 or psea:WY02_17810 or mia:OCU_17300 or mfj:MFLOJ_56690 or mchi:AN480_05245 or mfj:MFLOJ_56710 or mft:XA26_02710 or mfj:MFLOJ_43680 or sld:T261_0279 or mfj:MFLOJ_32720 or mfj:MFLOJ_32170 or mav:MAV_2564 or myv:G155_01255 or bxe:Bxe_A0172 or mfj:MFLOJ_55470 or mav:MAV_2647 or mfj:MFLOJ_48630 or mfj:MFLOJ_41840 or mfj:MFLOJ_30930 or mfj:MFLOJ_04780.
- N-Acyl-L-homoserine lactone + H2O <-> N-Acyl-L-homoserine + H+ in the cytosol. N-acyl-L-homoserine-lactone lactonohydrolase (EC 3.1.1.81), encoded by acij:JS278_01978.
- Adenosine 3-5-bisphosphate + H2O -> Phosphate + AMP in the cytosol. 3'(2'),5'-BISPHOSPHATE-NUCLEOTIDASE-RXN (EC 3.1.3.7), encoded by rhw:BFN03_11390 or kst:KSMBR1_2007 or gob:Gobs_4259 or mfj:MFLOJ_15550 or mfj:MFLOJ_58330 or mfj:MFLOJ_02070 or dal:Dalk_2742.
- dTDPglucose <-> dTDP-galactose in the cytosol. dTDPglucose 4-epimerase (EC 5.1.3.2), encoded by mgk:FSB76_29105 or myo:OEM_23400 or sva:SVA_2032 or kfl:Kfla_2495 or mfj:MFLOJ_39920 or malg:MALG_05076 or jli:EXU32_01860 or ank:AnaeK_1551 or acp:A2cp1_2010 or halu:HUG12_21325 or brc:BCCGELA001_25560 or mfj:MFLOJ_27530 or fsu:Fisuc_0052.
- Se-Adenosylselenohomocysteine + H2O <-> Selenohomocysteine + Adenosine in the cytosol. Se-Adenosylselenohomocysteine hydrolase (EC 3.3.1.1), encoded by mfj:MFLOJ_21940 or osp:Odosp_1429.
- L-Serine + Selenohomocysteine <-> Selenocystathionine + H2O in the cytosol. L-Serine hydro-lyase (adding homocysteine) (EC 4.2.1.22), encoded by psuu:Psuf_005310 or mfj:MFLOJ_47190.
- UDP-N-acetylglucosamine + [Protein]-L-serine <-> UDP + [Protein]-3-O-(N-acetyl-D-glucosaminyl)-L-serine in the cytosol. UDP-N-acetyl-D-glucosamine:protein-O-beta-N-acetyl-D-glucosaminyl transferase (EC 2.4.1.255), encoded by aeh:Mlg_0699 or acy:Anacy_3574 or mrm:A7982_07195 or bpdz:BBN53_08670 or hvn:EI420_17230 or prm:EW15_0049.
- Dehydroferreirin + NADPH + 2 H+ <-> Ferreirin + NADP in the cytosol. ferreirin:NADP+ oxidoreductase (EC 1.3.1.45), encoded by noy:EXE57_01015.
- 6-O-phosphonato-alpha-D-glucopyranose + NADP <-> NADPH + H+ + 6-phospho-D-glucono-1-5-lactone in the cytosol. Glucose 6-Phosphate Dehydrogenase (G6P-A) (EC 1.1.1.49), encoded by mfj:MFLOJ_47650 or mfj:MFLOJ_04180 or mfj:MFLOJ_11410.
- H2O + 2 NAD + L-Histidinol <-> 2 NADH + 3 H+ + L-Histidine in the cytosol. Histidinol dehydrogenase (EC 1.1.1.23), encoded by mfj:MFLOJ_09980 or bcv:Bcav_2396.
- 0.5 L-Alanine + 0.25 L-Arginine + 0.5 L-Asparagine + 0.5 L-Aspartate + 0.05 L-Cysteine + 0.25 L-Glutamine + 0.5 L-Glutamate + 0.5 Glycine + 0.05 L-Histidine + 0.5 L-Isoleucine + 0.5 L-Leucine + 0.5 L-Lysine + 0.25 L-Methionine + 0.5 L-Phenylalanine + 0.25 L-Proline + 0.5 L-Serine + 0.5 L-Threonine + 0.05 L-Tryptophan + 0.25 L-Tyrosine + 0.5 L-Valine + H2O + 20 ATP -> Protein biosynthesis + 20 ADP + 20 Phosphate in the cytosol. Protein biosynthesis, no gene assigned.
- 0.4 Protein biosynthesis + 0.15 RNA transcription + 0.05 DNA replication + 0.05 Lipid + 0.2 Cell Wall polymer + 0.2 Cofactor Pool + 20 H2O + 20 ATP -> Biomass + 20 ADP + 20 Phosphate in the cytosol. Biomass Reaction, no gene assigned.
- NADH + FAD + H+ <-> NAD + FADH2 in the cytosol. Fadh2:Nad+ Oxidoreductase (EC 1.5.1.37), encoded by buq:AC233_26780 or lde:LDBND_1905.
- Riboflavin + NADH + 2 H+ <-> Reduced riboflavin + NAD in the cytosol. Reduced-Riboflavin:Nad+ Oxidoreductase (EC 1.5.1.30, 1.5.1.41), encoded by buq:AC233_26780 or lde:LDBND_1905.
- Cyanoglycoside + H2O <-> Cyanohydrin + D-Glucose in the cytosol. Cyanoglycoside glucohydrolase (EC 3.2.1.21), encoded by psei:GCE65_08370 or noa:BKM31_32915 or now:GBF35_11770 or lxy:O159_27230 or mfj:MFLOJ_31410 or mfol:DXT68_14260.
- Citrate <-> Oxaloacetate + Acetate in the cytosol. Citrate Oxaloacetate-Lyase (Forming Acetate From The Pro-S Carboxymethyl Group Of Citrate) (EC 4.1.3.6), encoded by mfj:MFLOJ_38060 or mid:MIP_03549 or mfj:MFLOJ_51850.
- O-Acetyl-L-serine + H2S2O3 + trdrd <-> Acetate + H+ + Sulfite + L-Cysteine + trdox in the cytosol. O3-Acetyl-L-serine acetate-lyase (adding hydrogen sulfide) (EC 2.5.1.47, 2.5.1.49), encoded by mfj:MFLOJ_39470 or mfj:MFLOJ_23020 or pfla:Pflav_073950 or mshg:MSG_03336.
- 3 H2O + NADP + H2S <-> NADPH + 5 H+ + Sulfite in the cytosol. Hydrogen Sulfide Nadp Oxidoreductase, encoded by mfj:MFLOJ_41680 or mfj:MFLOJ_54070.
- L-Cysteine + O-Succinyl-L-homoserine -> Cystathionine + Succinate + H+ in the cytosol. O-Succinylhomoserine (Thiol)-Lyase (EC 2.5.1.48), encoded by mfj:MFLOJ_47210.
- 2 GTP <-> cdiGMP + 2 PPi + 2 H+ in the cytosol. Pled (EC 2.7.7.65), encoded by gog:C1280_28080 or rhb:NY08_4394 or mmet:MCMEM_0128 or aez:C3E78_12030 or mbd:MEBOL_006620 or rhb:NY08_1527 or mbry:B1812_20010 or mzi:HWN40_06070 or scl:sce1764 or dsa:Desal_0543 or din:Selin_2550 or rfa:A3L23_02499 or pcay:FRD00_28285 or nio:NITINOP_1194 or psin:CAK95_22000 or scl:sce8626 or wma:WM2015_2827 or mnr:ACZ75_02530 or amyy:YIM_28115 or ase:ACPL_3942 or wsu:WS0344 or fra:Francci3_2523.
- H2O + cdiGMP <-> 5'-Phosphoguanylyl(3'->5')guanosine + H+ in the cytosol. Phosphodiesterase (Misleading) (EC 3.1.4.52), encoded by kre:GWK63_13785.
- ATP + D-Fructose <-> ADP + H+ + D-fructose-6-phosphate in the cytosol. Fructokinase (EC 2.7.1.1, 2.7.1.4), encoded by mfj:MFLOJ_45170 or micg:GJV80_01630.
- 2 H+ + 2 Reducedferredoxin <-> 2 Oxidizedferredoxin + H2 in the cytosol. (FeFe)-hydrogenase (EC 1.12.7.2, 1.12.99.-), encoded by nth:Nther_0884 or acf:AciM339_1163 or cpo:COPRO5265_0933 or bih:BIP78_0246 or kpf:IX53_06785 or thg:TCELL_1277.
- 7 H+ + Selenite + 6 Reducedferredoxin <-> 3 H2O + Selenide + 6 Oxidizedferredoxin in the cytosol. Hydrogen-sulfide:ferredoxin oxidoreductase (EC 1.8.7.1), encoded by mfj:MFLOJ_53160.
- CO2 + H+ + Succinyl-CoA + Reducedferredoxin <-> CoA + 2-Oxoglutarate + Oxidizedferredoxin in the cytosol. 2-oxoglutarate synthase (EC 1.2.7.3), encoded by mfj:MFLOJ_52260 or mfj:MFLOJ_52250.
- Neurosporene + H2 -> zeta-Carotene in the cytosol. Zeta Carotene Hydrogen Donor Oxygen Oxidoreductase, encoded by mcht:MCHIJ_49090 or cbae:COR50_11715 or mfj:MFLOJ_57790.
- 2 S + Protein N6-(octanoyl)lysine + S-Adenosyl-L-methionine <-> 5'-Deoxyadenosine + Protein N6-(lipoyl)lysine + L-Methionine + H+ in the cytosol. Protein N6 Octanoyl Lysine Sulfur Sulfurtransferase, encoded by mfj:MFLOJ_00980.
- NAD + Dihydrolipoamide <-> NADH + H+ + Lipoamide in the cytosol. Dihydrolipoamide Dehydrogenase (EC 1.8.1.4), encoded by mfj:MFLOJ_27910 or dru:Desru_3401 or pgm:PGRAT_22890 or gsb:GSUB_12350 or nbr:O3I_019205 or dcb:C3Y92_06225 or anx:ACH33_05105.
- 3-Methyl-2-oxobutanoate + Lipoamide + H+ -> S-(2-Methylpropionyl)-dihydrolipoamide + CO2 in the cytosol. 3-Methyl-2-Oxobutanoate:Lipoamide Oxidoreductase(Decarboxylating And Acceptor-2-Methylpropanoylating) (EC 1.2.4.4), encoded by stq:Spith_2022 or mrh:MycrhN_0137 or mthn:4412656_03742.
- 2-Oxo-3-methylvalerate + H+ + Lipoamide <-> S-(2-Methylbutanoyl)-dihydrolipoamide + CO2 in the cytosol. 2-oxoisovalerate dehydrogenase, putative / 3-methyl-2-oxobutanoate dehydrogenase, putative / branched-chain alpha-keto acid dehydrogenase E1 alpha subunit, putative (EC 1.2.4.4), encoded by stq:Spith_2022 or mrh:MycrhN_0137 or mthn:4412656_03742.
- Pyruvate + H+ + Lipoamide -> CO2 + S-Acetyldihydrolipoamide in the cytosol. PYRUVATEDECARB-RXN (EC 1.2.4.1), encoded by mfj:MFLOJ_00500 or mia:OCU_07270.
- H2O + L-methylmalonyl-CoA -> CoA + H+ + Methylmalonate in the cytosol. rxn02425, encoded by led:BBK82_37830.
- FAD + (25S)-3alpha,7alpha,12alpha-Trihydroxy-5beta-cholestan-26-oyl-CoA <-> 3alpha,7alpha,12alpha-Trihydroxy-5beta-cholest-24-enoyl-CoA + FADH2 in the cytosol. R04592 (EC 1.3.99.-), encoded by mjl:Mjls_4688 or mfj:MFLOJ_50460 or mva:Mvan_2342 or mlb:MLBr02563.
- 3alpha,7alpha-Dihydroxy-5beta-cholestanoyl-CoA + FAD <-> 3alpha,7alpha-Dihydroxy-5beta-cholest-24-enoyl-CoA + FADH2 in the cytosol. rxn03129 (EC 1.3.99.-), encoded by mjl:Mjls_4688 or mfj:MFLOJ_50460 or mva:Mvan_2342 or mlb:MLBr02563.
- 14 Farnesylfarnesylgeraniol + 37 1-4-Dihydroxy-2-naphthoate <-> 27 CO2 + 14 PPi + 135 H+ + 47 2dmmq7 in the cytosol. R05617_c, encoded by mfj:MFLOJ_27170.
- Starch <-> Dextrin in the cytosol. Alpha-Amylase, Amy3, Putative / 1,4-Alpha-D-Glucan Glucanohydrolase, Putative (EC 3.2.1.1), encoded by mfj:MFLOJ_32550.
- UDP-L-arabinofuranose <-> UDP-L-arabinose in the cytosol. Os03g0599800 protein (EC 5.4.99.30), encoded by mshg:MSG_04881.
- Se-Methylselenocysteine + (5-L-Glutamyl)-peptide <-> 5-L-Glutamyl-Se-methylselenocysteine + Peptide in the cytosol. (5-L-Glutamyl)-Peptide:Se-Methylselenocysteine 5-Glutamyltransferase (EC 2.3.2.2), encoded by mshg:MSG_04423 or amd:AMED_0106.
- Leukotriene C4 + H2O <-> LTD4 + 2-Aminoglutaric acid in the cytosol. gamma-glutamyltranspeptidase family protein (EC 2.3.2.2), encoded by mshg:MSG_04423 or amd:AMED_0106.
- 2-Aminoglutaric acid + H+ + L-3-Cyanoalanine -> gamma-Glutamyl-3-aminopropiononitrile + H2O + CO2 in the cytosol. Gamma Glutamyl Beta Aminopropiononitrile Amidohydrolase, encoded by mshg:MSG_04423 or amd:AMED_0106.
- (R)-3-Hydroxyacyl-CoA <-> trans-2-Enoyl-CoA + H2O in the cytosol. (3R)-3-hydroxyacyl-CoA hydro-lyase (EC 4.2.1.119), encoded by naj:B1756_11370 or nas:GCU68_16465 or pcay:FRD00_09620 or htu:Htur_2338 or nmg:Nmag_3411.
- N-Acetylmuramoyl-Ala + H2O <-> N-Acetyl-D-muramoate + L-Alanine in the cytosol. N-Acetylmuramoyl-Ala amidohydrolase (EC 3.5.1.28), encoded by mfj:MFLOJ_35460 or mfun:GXM21_06390 or ocb:CV093_18635 or mfj:MFLOJ_00150 or roc:HF520_02550 or mfj:MFLOJ_38850 or ban:BA_3698 or micg:GJV80_20440 or bcx:BCA_1108.
- 1,3-Bisphospho-D-glycerate + H2O -> Phosphate + H+ + 3-Phosphoglycerate in the cytosol. Acylphosphatase (EC 3.6.1.7), encoded by mfj:MFLOJ_16660.
- H2O + NAD + UDP-glucose -> NADH + 4 H+ + UDPglucuronate in the cytosol. Udp Glucose Nad 6 Oxidoreductase, encoded by mfj:MFLOJ_29620.
- 5beta-Cholestane-3alpha,7alpha,26-triol + NAD <-> NADH + H+ + 3alpha,7alpha-Dihydroxy-5beta-cholestan-26-al in the cytosol. rxn03282 (EC 1.1.1.1), encoded by bpe:BP0777 or tvo:TVG1348694 or rha:RHA1_ro00525 or lpx:ASU28_03175 or nfa:NFA_35620 or bxe:Bxe_C1266 or rpb:RPB_1148.
- 3alpha,7alpha-Dihydroxy-5beta-cholestan-26-al + H2O + NAD <-> 3alpha,7alpha-Dihydroxy-5beta-cholestanate + NADH + 2 H+ in the cytosol. 3alpha,7alpha-Dihydroxy-5beta-cholestan-26-al:NAD+ oxidoreductase (EC 1.2.1.3), encoded by mfj:MFLOJ_22450 or mmm:W7S_05780 or psea:WY02_17810 or mia:OCU_17300 or mfj:MFLOJ_56690 or mchi:AN480_05245 or mfj:MFLOJ_56710 or mft:XA26_02710 or mfj:MFLOJ_43680 or sld:T261_0279 or mfj:MFLOJ_32720 or mfj:MFLOJ_32170 or mav:MAV_2564 or myv:G155_01255 or bxe:Bxe_A0172 or mfj:MFLOJ_55470 or mav:MAV_2647 or mfj:MFLOJ_48630 or mfj:MFLOJ_41840 or mfj:MFLOJ_30930 or mfj:MFLOJ_04780.
- 2-Dehydro-D-galactonate + NADP <-> 2,5-diketo-D-gluconate + NADPH + H+ in the cytosol. 2-dehydro-L-idonate:NADP+ 5-oxidoreductase (EC 1.1.1.274), encoded by mfj:MFLOJ_16990 or mfj:MFLOJ_17000.
- H+ + 5 PRPP + 3 Quinolinate -> 13 CO + 6 PPi + 3 Nicotinate ribonucleotide in the cytosol. Nicotinate Nucleotide Pyrophosphate Phosphoribosyltransferase Carboxylating, encoded by mfj:MFLOJ_10010.
- Sorbitol + NADP <-> L-Sorbose + NADPH + H+ in the cytosol. D-glucitol:NADP+ oxidoreductase (EC 1.1.1.289), encoded by mfj:MFLOJ_04950.
- Citrate <-> Isocitrate in the cytosol. Aconitate Hydratase, Glyoxysome (EC 4.2.1.3), encoded by mshg:MSG_02147.
- Protein serine + Dolichyl phosphate D-mannose <-> O-D-Mannosylprotein + H+ + Dolichyl phosphate in the cytosol. Dolichyl-phosphate-D-mannose:protein O-D-mannosyltransferase (EC 2.4.1.109), encoded by mfj:MFLOJ_46320.
- Acyl-[acyl-carrier protein] + NADP <-> trans-2,3-Dehydroacyl-[acyl-carrier protein] + NADPH + H+ in the cytosol. 1.3.1.10-RXN (EC 1.3.1.104, 1.3.1.39), encoded by lkm:EFP84_19320 or caba:SBC2_30110.
- 3-Oxo-2-methylpropanoate + NAD + CoA <-> NADH + CO2 + Propionyl-CoA in the cytosol. 2-Methyl-3-oxopropanoate:NAD+ oxidoreductase (CoA-propanoylating) (EC 1.2.1.27), encoded by mshg:MSG_00966 or mmal:CKJ54_20525.
- ATP + N-Acetyl-beta-D-glucosamine <-> 2-acetamido-2-deoxy-1-O-phosphonato-alpha-D-glucopyranose + ADP + H+ in the cytosol. ATP:N-acetyl-D-glucosamine 1-phosphotransferase (EC 2.7.1.162), encoded by lacs:H4075_01895.
- Purine + Ribose 1-phosphate -> Nebularine + Phosphate in the cytosol. Purine-Nucleoside:Phosphate Ribosyltransferase (EC 2.4.2.1), encoded by mfj:MFLOJ_22630.
- NADH + H+ + Oxidized glutathione <-> NAD + 2 GSH in the cytosol. glutathione-disulfide reductase (EC 1.8.1.7), encoded by mzh:Mzhil_1631.
- 4-Carboxy-4-hydroxy-2-oxoadipate <-> 4-Carboxy-2-oxo-3-hexenedioate + H2O in the cytosol. 4-Carboxy-4-hydroxy-2-oxoadipate hydro-lyase (EC 4.2.1.80), encoded by mfj:MFLOJ_23760 or mfj:MFLOJ_41010.
- (2Z,6Z,10Z,14Z,18Z,22Z,26Z,30Z,34E,38E)-3,7,11,15,19,23,27,31,35,39,43-undecamethyltetratetraconta-2,6,10,14,18,22,26,30,34,38,42-undecaen-1-yl phosphate + UDP-glucose <-> alpha-D-Glucopyranosyl-diphospho-ditrans,octacis-undecaprenol + UMP in the cytosol. UDP-glucose:ditrans,octacis-undecaprenyl-phosphate glucose phosphotransferase (EC 2.7.8.31), encoded by xcc:XCC2452.
- O2 + L-Malate -> H2O2 + Oxaloacetate in the cytosol. Malate Oxidase (EC 1.1.3.3), encoded by mfj:MFLOJ_15720.
- H2O + ATP + Selenomethionine <-> Se-Adenosylselenomethionine + Phosphate + PPi + H+ in the cytosol. Atp:L-Selenomethione S-Adenosyltransferase (EC 2.5.1.6), encoded by mmal:CKJ54_15020.
- tRNA with a 3' cytidine + CTP <-> tRNA with a 3' CC + PPi + H+ in the cytosol. CTP:tRNA cytidylyltransferase (EC 2.7.7.72), encoded by chu:CHU_2535 or fpei:C4N17_06740.
- tRNA with a 3' CC + ATP <-> tRNA with a 3' CCA end + PPi + H+ in the cytosol. ATP:tRNA adenylyltransferase (EC 2.7.7.72), encoded by chu:CHU_2535 or fpei:C4N17_06740.
- 4a-Hydroxytetrahydrobiopterin <-> Dihydrobiopterin + H2O in the cytosol. 4a-hydroxytetrahydrobiopterin hydro-lyase (EC 4.2.1.96), encoded by afs:AFR_21405 or mfj:MFLOJ_48230.
- O2 + 2 Menaquinol <-> 2 H2O + 2 mql7 in the cytosol. menaquinol:O2 oxidoreductase (H+-transporting) (EC 1.10.3.12), encoded by mfj:MFLOJ_40040.
- tRNA uridine + C15812 + ATP <-> tRNA containing s2U + C15811 + PPi + AMP in the cytosol. [enzyme]-S-sulfanylcysteine:tRNA-uridine sulfurtransferase(ATP-hydrolysing) (EC 2.8.1.4), encoded by mfj:MFLOJ_17520.
- NAD + 4-(Phosphonooxy)-threonine -> NADH + CO2 + 3-Amino-2-oxopropyl phosphate in the cytosol. 4-(phosphonooxy)threonine:NAD oxidoreductase (EC 1.1.1.262), encoded by rhj:HZY79_12550.
- NADPH + 5 H+ + Geranylgeranyl diphosphate <-> NADP + Phytyl diphosphate in the cytosol. Geranylgeranyl Reductase, encoded by rpx:Rpdx1_3987.
- Plastoquinol-9 + 2 Oxidized plastocyanin <-> Plastoquinone A + 2 Reduced plastocyanin + 2 H+ in the cytosol. Plastoquinol:oxidized-plastocyanin oxidoreductase (EC 1.10.9.1), encoded by mfj:MFLOJ_25050.
- Plastoquinol-1 + 2 Oxidized plastocyanin <-> Plastoquinone-1 + 2 H+ + 2 Reduced plastocyanin in the cytosol. Plastoquinol:oxidized-plastocyanin oxidoreductase (EC 1.10.9.1), encoded by mfj:MFLOJ_25050.
- CTP + Mevalonic acid <-> 5-phosphomevalonate + H+ + CDP in the cytosol. mevalonate kinase (ctp), no gene assigned.
- 2 K+ [extracellular] + 3 Na+ [extracellular] + H2O [extracellular] + ATP [cytosol] <-> 2 K+ [cytosol] + 3 Na+ [cytosol] + ADP [cytosol] + Phosphate [cytosol] + H+ [cytosol]. Sodium Pump (EC 3.6.3.9, 7.2.2.l), no gene assigned.
- 1,2-Diacyl-sn-glycerol dihexadecanoyl + UDP-glucose <-> Monoglucosyl-1,2 dipalmitoylglycerol + UDP in the cytosol. palmitoyl-UDP-glucosyltransferase (monoglucosyl), no gene assigned.
- 0.005 Phosphatidylglycerophosphate dihexadecanoyl + 0.005 Diglucosyl-1,2 dipalmitoylglycerol + 0.005 Phosphatidylglycerophosphate ditetradecanoyl + 0.005 Phosphatidylglycerol dioctadecanoyl + 0.005 Diglucosyl-1,2 dimyristoylglycerol + 0.005 Monoglucosyl-1,2 dipalmitoylglycerol + 0.005 Monoglucosyl-1,2 dimyristoylglycerol -> Lipid in the cytosol. Lipid composition, no gene assigned.
- UDP-glucose + Monoglucosyl-1,2 dipalmitoylglycerol <-> UDP + Diglucosyl-1,2 dipalmitoylglycerol in the cytosol. palmitoyl-UDP-glucosyltransferase (diglucosyl), no gene assigned.
- 1,2-Diacyl-sn-glycerol ditetradecanoyl + UDP-glucose <-> Monoglucosyl-1,2 dimyristoylglycerol + UDP in the cytosol. myristoyl-UDP-glucosyltransferase (monoglucosyl), no gene assigned.
- UDP-glucose + Monoglucosyl-1,2 dimyristoylglycerol <-> Diglucosyl-1,2 dimyristoylglycerol + UDP in the cytosol. myristoyl-UDP-glucosyltransferase (diglucosyl), no gene assigned.
- NADH + Decanoate -> 4-isopropylcyclohexenecarbaldehyde + H2O + NAD + 2 H+ in the cytosol. Aldehyde Dehydrogenase [Nad(P)+] (EC 1.2.1.5), no gene assigned.
- NAD + Fenchyl alcohol <-> NADH + H+ + 4-isopropylcyclohexenecarbaldehyde in the cytosol. alcohol dehydrogenase [NAD(P)+] (EC 1.1.1.71), no gene assigned.
- 0.5 CTP + 0.5 UTP + 2 ATP + 0.5 GTP + H2O -> RNA transcription + 2 ADP + 2 Phosphate + PPi in the cytosol. RNA transcription, no gene assigned.
- dATP + 0.5 dCTP + TTP + 0.5 dGTP + 4 ATP + H2O -> DNA replication + 4 ADP + 4 Phosphate + PPi in the cytosol. DNA replication, no gene assigned.
- ATP + 1,2-Diacyl-sn-glycerol ditetradecanoyl <-> ADP + 1,2-ditetradecanoyl-sn-glycerol 3-phosphate in the cytosol. diacylglycerol kinase (n-C14:0) (EC 2.7.1.107), no gene assigned.
- 1-tetradecanoyl-sn-glycerol 3-phosphate + H+ + Myristoyl-CoA <-> 1,2-ditetradecanoyl-sn-glycerol 3-phosphate + CoA in the cytosol. myristoyl-1-acylglycerol-3-phosphate O-acyltransferase (EC 2.3.1.51), no gene assigned.
- CTP + 1,2-ditetradecanoyl-sn-glycerol 3-phosphate <-> PPi + H+ + CDP-1,2-ditetradecanoylglycerol in the cytosol. CDP-diacylglycerol synthetase (n-C14:0) (EC 2.7.7.41), no gene assigned.
- CDP-1,2-ditetradecanoylglycerol + Glycerol-3-phosphate <-> Phosphatidylglycerophosphate ditetradecanoyl + CMP in the cytosol. Phosphatidylglycerol synthase (n-C14:0) (EC 2.7.8.5), no gene assigned.
- ATP + NADH + L-2-Aminoadipate <-> NAD + PPi + AMP + 2-Aminoadipate 6-semialdehyde in the cytosol. L-aminoadipate-semialdehyde dehydrogenase (NADH), no gene assigned.
- N-Acetyl-beta-D-mannosaminyl-1,4-N-acetyl-D- glucosaminyldiphosphoundecaprenol + CDPglycerol -> CMP + Teichoic acid in the cytosol. Teichoic acid biosynthesis, no gene assigned.
- 0.05 Teichoic acid + 1.5 generic peptidoglycan (mass) -> Cell Wall polymer in the cytosol. Gram positive cell wall biosynthesis, no gene assigned.
- Undecaprenyl-diphospho-N-acetylmuramoyl-(N-acetylglucosamine)-L-alanyl-gamma-D-glutamyl-L-lysyl-D-alanyl-D-alanine + Undecaprenyl-diphospho-N-acetylmuramoyl--N-acetylglucosamine-L-ala-D-glu-meso-2-6-diaminopimeloyl-D-ala-D-ala + 4 ATP + H2O -> generic peptidoglycan (mass) + Bactoprenyl diphosphate + 0.5 D-Alanine + 4 ADP + 4 Phosphate in the cytosol. Peptidoglycan synthesis, no gene assigned.
- ATP + 1,2-Diacyl-sn-glycerol dihexadecanoyl <-> ADP + 1,2-dihexadecanoyl-sn-glycerol 3-phosphate in the cytosol. diacylglycerol kinase (n-C16:0) (EC 2.7.1.107), no gene assigned.
- 1,2-dihexadecanoyl-sn-glycerol 3-phosphate + H2O <-> 2-hexadecanoyl-sn-glycerol 3-phosphate + H+ + Palmitate in the cytosol. Phospholipase A1 (phosphatidate, n-C16:0) (periplasm) (EC 3.1.1.32), no gene assigned.
- H2O + 2-hexadecanoyl-sn-glycerol 3-phosphate <-> 2 H+ + Glycerol-3-phosphate + Palmitate in the cytosol. Lysophospholipase L2 (2-acylglycerophosphotidate, n-C16:0) (EC 3.1.1.5), no gene assigned.
- CDP-1,2-dihexadecanoylglycerol + Glycerol-3-phosphate <-> CMP + Phosphatidylglycerophosphate dihexadecanoyl in the cytosol. Phosphatidylglycerol synthase (n-C16:0) (EC 2.7.8.5), no gene assigned.
- H2O + 1-octadecanoyl-sn-glycerol 3-phosphate <-> H+ + Glycerol-3-phosphate + ocdca in the cytosol. Lysophospholipase L1 (2-acylglycerophosphotidate, n-C18:0) (periplasm) (EC 3.1.1.5), no gene assigned.
- Glycerol-3-phosphate + Myristoyl-CoA <-> CoA + 1-tetradecanoyl-sn-glycerol 3-phosphate in the cytosol. myristoyl-glycerol-3-phosphate O-acyltransferase (EC 2.3.1.15), no gene assigned.
- 1,2-dioctadecanoyl-sn-glycerol 3-phosphate + H2O <-> 1-octadecanoyl-sn-glycerol 3-phosphate + 2 H+ + ocdca in the cytosol. Phospholipase A2 (phosphatidate, n-C18:0) (periplasm) (EC 3.1.1.4), no gene assigned.
- CTP + 1,2-dihexadecanoyl-sn-glycerol 3-phosphate <-> PPi + H+ + CDP-1,2-dihexadecanoylglycerol in the cytosol. CDP-diacylglycerol synthetase (n-C16:0) (EC 2.7.7.41), no gene assigned.
- 4 Cytochrome c2+ + O2 + 4 H+ <-> 4 Cytochrome c3+ + 2 H2O in the cytosol. Cytochrome C Oxidase (EC 1.7.2.1, 1.9.3.1), encoded by mkn:MKAN_02865 or mfj:MFLOJ_01180 or mfj:MFLOJ_19480 or mfj:MFLOJ_18020 or cqf:GBG65_17490.
- H2O + Nitrite + 2 Cytochrome c3+ <-> Nitrate + 3 H+ + 2 Cytochrome c2+ in the cytosol. Nitrite:(acceptor) oxidoreductase (EC 1.7.99.4), encoded by cwo:Cwoe_1488 or mcv:BN43_30228 or afi:Acife_2078 or mhad:B586_07370 or mtuc:J113_12080 or mhad:B586_07380.
- AMP + 2 Cytochrome c3+ + Selenite <-> 2 Cytochrome c2+ + Adenylylselenate in the cytosol. AMP,sulfite:(acceptor) oxidoreductase (EC 1.8.99.2), encoded by dku:Desku_1950 or hals:D7D81_17750.
- Adenylylselenate + ATP <-> 3'-Phosphoadenylylselenate + ADP + H+ in the cytosol. ATP:adenylylsulfate 3'-phosphotransferase (EC 2.7.1.25), encoded by gak:X907_0578 or bomb:GT348_07960 or nde:NIDE0411 or pmob:HG718_01310 or nha:Nham_3564 or mshg:MSG_03820 or rpe:RPE_1761 or mfj:MFLOJ_49630.
- Holo-[carboxylase] + ATP + H2CO3 <-> Carboxybiotin-carboxyl-carrier protein + ADP + Phosphate + H+ in the cytosol. biotin carboxylase (EC 6.3.4.14), encoded by mfj:MFLOJ_51820 or mfj:MFLOJ_22360 or esj:SJ05684_b54500.
- Acetyl-CoA + Carboxybiotin-carboxyl-carrier protein <-> Malonyl-CoA + Holo-[carboxylase] in the cytosol. Acetyl-Coa Carboxylase (Biotin-Dependent) (EC 6.4.1.2), encoded by mfj:MFLOJ_00440 or pleo:OHA_1_02953.
- 2 NADPH + 3 H+ + Malonyl-CoA + Palmitoyl-CoA -> H2O + 2 NADP + CoA + CO2 + strcoa in the cytosol. fatty-acyl-CoA synthase (n-C18:0CoA), no gene assigned.
- NADPH + O2 + 2 H+ + strcoa <-> Octadecenoyl-CoA + 2 H2O + NADP in the cytosol. stearoyl-CoA desaturase (n-C18:0CoA -> n-C18:1CoA), no gene assigned.
- 8 H2O + 8 NAD + NADPH + 8 O2 + 8 CoA + Octadecenoyl-CoA <-> 8 NADH + NADP + 9 Acetyl-CoA + 8 H2O2 + 8 H+ in the cytosol. Fatty acid oxidation (double bond on even num. carbon), peroxisomal, no gene assigned.
- L-2-Amino-4-(hydroxymethylphosphinyl)butanoate + Acetyl-CoA <-> N-Acetylphinothricin + CoA + H+ in the cytosol. acetyl-CoA:phosphinothricin N-acetyltransferase (EC 2.3.1.183), encoded by sxi:SXIM_43020.
- 0.005 BIOT + 0.005 PAN + 0.005 Pyridoxol + 0.005 Folate + 0.005 Nicotinamide + 0.005 ABEE + 0.005 Riboflavin + 0.005 Thiamin + 0.005 Co2+ + 0.005 Mn2+ + 0.005 Mg + 0.005 Na+ + 0.005 Ca2+ + 0.005 Fe2+ + 0.005 K+ + 0.005 Cl- + 0.005 Acetyl-CoA + 0.0005 CoA + 0.0005 FAD + 0.005 NAD + 0.005 NADH + 0.005 NADP + 0.005 NADPH + 0.005 ATP + 0.005 ADP + 0.5 Phosphate + 0.005 PPi + 0.005 GTP + 0.005 GDP -> Cofactor Pool in the cytosol. Cofactor Pool, no gene assigned.
- cardiolipin tetraoctadecanoyl + H2O <-> Phosphatidylglycerol dioctadecanoyl + 1,2-dioctadecanoyl-sn-glycerol 3-phosphate in the cytosol. cardiolipin hydrolase (periplasm, n-C18:0), no gene assigned.
- 2 Phosphatidylglycerol dioctadecanoyl <-> Glycerol + cardiolipin tetraoctadecanoyl in the cytosol. cardiolipin synthase (periplasmic, n-C18:0), no gene assigned.

Genes: mfj:MFLOJ_13440, mfj:MFLOJ_39030, rsa:RSal33209_0845, mfj:MFLOJ_04280, mfj:MFLOJ_33870, dat:HRM2_16600, bcon:NL30_23545, sro:Sros_2210, muz:H4N58_00355, mfj:MFLOJ_31820, mfj:MFLOJ_17290, salu:DC74_7966, mez:Mtc_0686, chz:CHSO_2553, lagg:B0E33_10030, mfj:MFLOJ_49270, mvq:MYVA_1393, mfj:MFLOJ_53670, mfj:MFLOJ_04090, mfj:MFLOJ_16190, noe:CLI64_18480, mpro:BJP34_10885, oni:Osc7112_2136, glj:GKIL_0836, mcht:MCHIJ_49090, cbae:COR50_11715, mfj:MFLOJ_57790, stq:Spith_2022, mrh:MycrhN_0137, mthn:4412656_03742, mfj:MFLOJ_06510, mfj:MFLOJ_30780, mfj:MFLOJ_32730, mfj:MFLOJ_17330, mfj:MFLOJ_17320, mfj:MFLOJ_41250, mfj:MFLOJ_25170, msa:Mycsm_04004, src:M271_05855, mfj:MFLOJ_16850, mshg:MSG_01621, samy:DB32_006288, sen:SACE_3928, metu:GNH96_14140, mmai:sS8_2580, kak:Kalk_07360, gpb:HDN1F_11100, mit:OCO_06010, mrm:A7982_00879, mbur:EQU24_17575, sini:GT972_07865, mfj:MFLOJ_22450, mmm:W7S_05780, psea:WY02_17810, mia:OCU_17300, mfj:MFLOJ_56690, mchi:AN480_05245, mfj:MFLOJ_56710, mft:XA26_02710, mfj:MFLOJ_43680, sld:T261_0279, mfj:MFLOJ_32720, mfj:MFLOJ_32170, mav:MAV_2564, myv:G155_01255, bxe:Bxe_A0172, mfj:MFLOJ_55470, mav:MAV_2647, mfj:MFLOJ_48630, mfj:MFLOJ_41840, mfj:MFLOJ_30930, mfj:MFLOJ_04780, mkn:MKAN_02865, mfj:MFLOJ_01180, mfj:MFLOJ_19480, mfj:MFLOJ_18020, cqf:GBG65_17490, acij:JS278_01978, rhw:BFN03_11390, kst:KSMBR1_2007, gob:Gobs_4259, mfj:MFLOJ_15550, mfj:MFLOJ_58330, mfj:MFLOJ_02070, dal:Dalk_2742, mgk:FSB76_29105, myo:OEM_23400, sva:SVA_2032, kfl:Kfla_2495, mfj:MFLOJ_39920, malg:MALG_05076, jli:EXU32_01860, ank:AnaeK_1551, acp:A2cp1_2010, halu:HUG12_21325, brc:BCCGELA001_25560, mfj:MFLOJ_27530, fsu:Fisuc_0052, mfj:MFLOJ_21940, osp:Odosp_1429, aeh:Mlg_0699, acy:Anacy_3574, mrm:A7982_07195, bpdz:BBN53_08670, hvn:EI420_17230, prm:EW15_0049, noy:EXE57_01015, mfj:MFLOJ_47650, mfj:MFLOJ_04180, mfj:MFLOJ_11410, mfj:MFLOJ_09980, bcv:Bcav_2396, buq:AC233_26780, lde:LDBND_1905, psei:GCE65_08370, noa:BKM31_32915, now:GBF35_11770, lxy:O159_27230, mfj:MFLOJ_31410, mfol:DXT68_14260, mfj:MFLOJ_38060, mid:MIP_03549, mfj:MFLOJ_51850, gog:C1280_28080, rhb:NY08_4394, mmet:MCMEM_0128, aez:C3E78_12030, mbd:MEBOL_006620, rhb:NY08_1527, mbry:B1812_20010, mzi:HWN40_06070, scl:sce1764, dsa:Desal_0543, din:Selin_2550, rfa:A3L23_02499, pcay:FRD00_28285, nio:NITINOP_1194, psin:CAK95_22000, scl:sce8626, wma:WM2015_2827, mnr:ACZ75_02530, amyy:YIM_28115, ase:ACPL_3942, wsu:WS0344, fra:Francci3_2523, mfj:MFLOJ_45170, micg:GJV80_01630, nth:Nther_0884, acf:AciM339_1163, cpo:COPRO5265_0933, bih:BIP78_0246, kpf:IX53_06785, thg:TCELL_1277, mfj:MFLOJ_53160, mfj:MFLOJ_00980, gak:X907_0578, bomb:GT348_07960, nde:NIDE0411, pmob:HG718_01310, nha:Nham_3564, mshg:MSG_03820, rpe:RPE_1761, mfj:MFLOJ_49630, cwo:Cwoe_1488, mcv:BN43_30228, afi:Acife_2078, mhad:B586_07370, mtuc:J113_12080, mhad:B586_07380, mfj:MFLOJ_27910, dru:Desru_3401, pgm:PGRAT_22890, gsb:GSUB_12350, nbr:O3I_019205, dcb:C3Y92_06225, anx:ACH33_05105, led:BBK82_37830, mjl:Mjls_4688, mfj:MFLOJ_50460, mva:Mvan_2342, mlb:MLBr02563, mfj:MFLOJ_27170, mfj:MFLOJ_51820, mfj:MFLOJ_22360, esj:SJ05684_b54500, mfj:MFLOJ_32550, mshg:MSG_04881, mfj:MFLOJ_39470, mfj:MFLOJ_23020, pfla:Pflav_073950, mshg:MSG_03336, mshg:MSG_04423, amd:AMED_0106, naj:B1756_11370, nas:GCU68_16465, pcay:FRD00_09620, htu:Htur_2338, nmg:Nmag_3411, mfj:MFLOJ_35460, mfun:GXM21_06390, ocb:CV093_18635, mfj:MFLOJ_00150, roc:HF520_02550, mfj:MFLOJ_38850, ban:BA_3698, micg:GJV80_20440, bcx:BCA_1108, mfj:MFLOJ_16660, mfj:MFLOJ_00440, pleo:OHA_1_02953, mfj:MFLOJ_29620, bpe:BP0777, tvo:TVG1348694, rha:RHA1_ro00525, lpx:ASU28_03175, nfa:NFA_35620, bxe:Bxe_C1266, rpb:RPB_1148, mfj:MFLOJ_16990, mfj:MFLOJ_17000, psuu:Psuf_005310, mfj:MFLOJ_47190, mfj:MFLOJ_52260, mfj:MFLOJ_52250, mfj:MFLOJ_10010, mfj:MFLOJ_04950, dku:Desku_1950, hals:D7D81_17750, mshg:MSG_02147, mfj:MFLOJ_46320, sxi:SXIM_43020, lkm:EFP84_19320, caba:SBC2_30110, mfj:MFLOJ_00500, mia:OCU_07270, mshg:MSG_00966, mmal:CKJ54_20525, lacs:H4075_01895, mfj:MFLOJ_22630, mzh:Mzhil_1631, mfj:MFLOJ_23760, mfj:MFLOJ_41010, xcc:XCC2452, mfj:MFLOJ_46040, mfj:MFLOJ_15720, mmal:CKJ54_15020, chu:CHU_2535, fpei:C4N17_06740, afs:AFR_21405, mfj:MFLOJ_48230, kre:GWK63_13785, mfj:MFLOJ_40040, mfj:MFLOJ_41680, mfj:MFLOJ_54070, mfj:MFLOJ_47210, mfj:MFLOJ_17520, rhj:HZY79_12550, rpx:Rpdx1_3987, mfj:MFLOJ_25050